Pathway: Metabolic pathways - Mycobacterium lepromatosis (part 5 of 6)
KEGG pathway mlm01100
Organism: Mycobacterium lepromatosis (Prokaryotes > Bacteria > Actinomycetota > Mycobacterium)
Genes are placed on KEGG's reference pathway by orthology. The organism may not use every step.

## Further reactions
- Precursor Z <=> Molybdopterin. Precursor Z + 2 Thiocarboxy-[sulfur-carrier protein] <=> Molybdopterin + 2 Sulfur-carrier protein (R09395, EC 2.8.1.12). Catalysed by molybdopterin synthase catalytic subunit: moaE (MLPF_3043).
- Adenylated molybdopterin <=> Molybdoenzyme molybdenum cofactor. Adenylated molybdopterin + Molybdate <=> Molybdoenzyme molybdenum cofactor + AMP + H2O (R09735, EC 2.10.1.1). Catalysed by molybdopterin molybdotransferase: moeA (MLPF_0258).
- L-Serine <=> Pyruvate. L-Serine <=> Pyruvate + Ammonia (R00220, EC 4.3.1.17, 4.3.1.19). Catalysed by L-serine dehydratase: sdaA (MLPF_1062); threonine dehydratase: ilvA.
- 3-Aminopropanal <=> beta-Alanine. 3-Aminopropanal + NAD+ + H2O <=> beta-Alanine + NADH + H+ (R00904, EC 1.2.1.3). Catalysed by aldehyde dehydrogenase (NAD+): MLPF_2933.
- 8-Amino-7-(carboxyamino)nonanoate <=> Dethiobiotin. 8-Amino-7-(carboxyamino)nonanoate + ATP <=> Dethiobiotin + ADP + Orthophosphate (R12934, EC 6.3.3.3). Catalysed by dethiobiotin synthetase: bioD.
- 1D-myo-Inositol 3-phosphate <=> myo-Inositol. 1D-myo-Inositol 3-phosphate + H2O <=> myo-Inositol + Orthophosphate (R01187, EC 3.1.3.25). Catalysed by myo-inositol-1(or 4)-monophosphatase: impA (MLPF_1797), MLPF_2029.
- N4-Acetylaminobutanal <=> 4-Acetamidobutanoate. N4-Acetylaminobutanal + NAD+ + H2O <=> 4-Acetamidobutanoate + NADH + H+ (R05050, EC 1.2.1.3). Catalysed by aldehyde dehydrogenase (NAD+): MLPF_2933.
- sn-Glycerol 3-phosphate <=> 1-Acyl-sn-glycerol 3-phosphate. sn-Glycerol 3-phosphate + Acyl-CoA <=> 1-Acyl-sn-glycerol 3-phosphate + CoA (R00851, EC 2.3.1.15). Catalysed by glycerol-3-phosphate O-acyltransferase: plsB (MLPF_1688).
- 1-Acyl-sn-glycerol 3-phosphate <=> Phosphatidate. Phosphatidate + CoA <=> 1-Acyl-sn-glycerol 3-phosphate + Acyl-CoA (R02241, EC 2.3.1.51). Catalysed by 1-acyl-sn-glycerol-3-phosphate acyltransferase: plsC (MLPF_1357).
- 1,2-Diacyl-sn-glycerol <=> Triacylglycerol. Triacylglycerol + CoA <=> 1,2-Diacyl-sn-glycerol + Acyl-CoA (R02251, EC 2.3.1.20). Catalysed by wax synthase / diacylglycerol O-acyltransferase: tgs (MLPF_1686); diacylglycerol O-acyltransferase / trehalose O-mycolyltransferase / mycolyltransferase Ag85: fbp, fbpB, fbpC.
- 2,5-Dioxopentanoate <=> 2-Oxoglutarate. 2,5-Dioxopentanoate + NADP+ + H2O <=> 2-Oxoglutarate + NADPH + H+ (R00264, EC 1.2.1.3). Catalysed by aldehyde dehydrogenase (NAD+): MLPF_2933.
- (S)-1-Pyrroline-5-carboxylate <=> L-Proline. L-Proline + NAD+ <=> (S)-1-Pyrroline-5-carboxylate + NADH + H+ (R01248, EC 1.5.1.2). Catalysed by pyrroline-5-carboxylate reductase: proC.
- 1-Acylglycerol <=> Glycerol. 1-Acylglycerol + H2O <=> Glycerol + Fatty acid (R01351, EC 3.1.1.23). Catalysed by acylglycerol lipase: MLPF_2877.
- L-Arogenate <=> L-Phenylalanine. L-Arogenate <=> L-Phenylalanine + H2O + CO2 (R00691, EC 4.2.1.51). Catalysed by prephenate dehydratase: pheA2.
- Hexadecanoic acid <=> Palmitoyl-CoA. ATP + Hexadecanoic acid + CoA <=> AMP + Palmitoyl-CoA + Diphosphate (R01280, EC 6.2.1.3). Catalysed by long-chain-fatty-acid---CoA ligase: fadD15 (MLPF_1352).
- D-Ribose 5-phosphate <=> 5-Phospho-alpha-D-ribose 1-diphosphate. ATP + D-Ribose 5-phosphate <=> AMP + 5-Phospho-alpha-D-ribose 1-diphosphate (R01049, EC 2.7.6.1). Catalysed by ribose-phosphate pyrophosphokinase: prsA (MLPF_0335).
- D-Ribose 5-phosphate + D-Glyceraldehyde 3-phosphate + L-Glutamine <=> Pyridoxal phosphate. D-Ribose 5-phosphate + D-Glyceraldehyde 3-phosphate + L-Glutamine <=> Pyridoxal phosphate + L-Glutamate + 3 H2O + Orthophosphate (R10089, EC 4.3.3.6). Catalysed by pyridoxal 5'-phosphate synthase pdxS subunit: pdxS (MLPF_0648); pyridoxal 5'-phosphate synthase pdxT subunit: pdxT (MLPF_0676).
- 2-Oxoadipate <=> Glutaryl-CoA. 2-Oxoadipate + CoA + NAD+ <=> Glutaryl-CoA + CO2 + NADH + H+ (R01933, EC 1.2.1.-). Catalysed by dihydrolipoyl dehydrogenase: lpd.
- Malonyl-[acyl-carrier protein] + Hexadecanoyl-[acp] <=> 3-Oxostearoyl-[acp]. Hexadecanoyl-[acp] + Malonyl-[acyl-carrier protein] <=> 3-Oxostearoyl-[acp] + Acyl-carrier protein + CO2 (R07762, EC 2.3.1.-). Catalysed by fatty acid synthase, bacteria type: fas.
- 3-Oxostearoyl-[acp] <=> (3R)-3-Hydroxyoctadecanoyl-[acyl-carrier protein]. 3-Oxostearoyl-[acp] + NADPH + H+ <=> (3R)-3-Hydroxyoctadecanoyl-[acyl-carrier protein] + NADP+ (R07763, EC 1.1.1.100, 2.3.1.-). Catalysed by 3-oxoacyl-[acyl-carrier protein] reductase: fabG4; fatty acid synthase, bacteria type: fas.
- (3R)-3-Hydroxyoctadecanoyl-[acyl-carrier protein] <=> (2E)-Octadecenoyl-[acp]. (3R)-3-Hydroxyoctadecanoyl-[acyl-carrier protein] <=> (2E)-Octadecenoyl-[acp] + H2O (R07764, EC 2.3.1.-). Catalysed by fatty acid synthase, bacteria type: fas.
- (2E)-Octadecenoyl-[acp] <=> Octadecanoyl-[acyl-carrier protein]. (2E)-Octadecenoyl-[acp] + NADH + H+ <=> Octadecanoyl-[acyl-carrier protein] + NAD+ (R07765, EC 2.3.1.-). Catalysed by fatty acid synthase, bacteria type: fas.
- Retinol <=> Retinal. Retinol + NAD+ <=> Retinal + NADH + H+ (R02124, EC 1.1.1.1). Catalysed by S-(hydroxymethyl)glutathione dehydrogenase / alcohol dehydrogenase: adhB (MLPF_2517); alcohol dehydrogenase, propanol-preferring: adhP (MLPF_3165).
- CoA <=> Acyl-carrier protein. CoA + Apo-[acyl-carrier protein] <=> Adenosine 3',5'-bisphosphate + Acyl-carrier protein (R01625, EC 2.7.8.7). Catalysed by holo-[acyl-carrier protein] synthase: acpS (MLPF_1628); enterobactin synthetase component D / holo-[acyl-carrier protein] synthase: MLPF_1786.
- Acyl-carrier protein <=> Pantetheine 4'-phosphate. Acyl-carrier protein + H2O <=> Pantetheine 4'-phosphate + Apo-[acyl-carrier protein] (R01623, EC 3.1.4.14). Catalysed by [acyl-carrier-protein] phosphodiesterase: MLPF_1785.
- Hexadecanoyl-[acp] <=> Hexadecenoyl-[acyl-carrier protein]. Hexadecanoyl-[acp] + 2 Reduced ferredoxin + Oxygen + 2 H+ <=> Hexadecenoyl-[acyl-carrier protein] + 2 Oxidized ferredoxin + 2 H2O (R08161, EC 1.14.19.2). Catalysed by acyl-[acyl-carrier protein] desaturase: desA1 (MLPF_2966); acyl-[acyl-carrier protein] desaturase: desA2 (MLPF_3290).
- Hexadecanoyl-[acp] <=> Palmitoyl-CoA. Hexadecanoyl-[acp] + CoA <=> Palmitoyl-CoA + Acyl-carrier protein (R10700, EC 2.3.1.-). Catalysed by fatty acid synthase, bacteria type: fas.
- Acetoacetyl-CoA <=> (S)-3-Hydroxybutanoyl-CoA. (S)-3-Hydroxybutanoyl-CoA + NADP+ <=> Acetoacetyl-CoA + NADPH + H+ (R01976, EC 1.1.1.157). Catalysed by 3-hydroxybutyryl-CoA dehydrogenase: fadB2.
- (S)-3-Hydroxybutanoyl-CoA <=> (R)-3-Hydroxybutanoyl-CoA (R03276, EC 5.1.2.3). Catalysed by 3-hydroxyacyl-CoA dehydrogenase / enoyl-CoA hydratase / 3-hydroxybutyryl-CoA epimerase: fadB.
- 3-Oxopropanoate <=> beta-Alanine. beta-Alanine + 2-Oxoglutarate <=> 3-Oxopropanoate + L-Glutamate (R00908, EC 2.6.1.19). Catalysed by 4-aminobutyrate aminotransferase / (S)-3-amino-2-methylpropionate transaminase / 5-aminovalerate transaminase: gabT.
- 2,5-Dichloro-4-oxohex-2-enedioate <=> 2,5-Dichloro-carboxymethylenebut-2-en-4-olide. 2,5-Dichloro-carboxymethylenebut-2-en-4-olide + H2O <=> 2,5-Dichloro-4-oxohex-2-enedioate (R06835, EC 3.1.1.45). Catalysed by carboxymethylenebutenolidase: MLPF_2079.
- L-Glutamate <=> L-Glutamine. L-Glutamine + H2O <=> L-Glutamate + Ammonia (R00256, EC 3.5.1.2, 6.3.5.5). Catalysed by carbamoyl-phosphate synthase large subunit: carB; carbamoyl-phosphate synthase small subunit: carA; phosphoribosylformylglycinamidine synthase subunit PurQ / glutaminase: purQ.
- L-Glutamate <=> D-Glutamate (R00260, EC 5.1.1.3). Catalysed by glutamate racemase: murI (MLPF_1599).
- 2-Oxoglutarate <=> L-Glutamate. 2 L-Glutamate + NADP+ <=> L-Glutamine + 2-Oxoglutarate + NADPH + H+ (R00114, EC 1.4.1.13). Catalysed by glutamate synthase (NADPH) large chain: gltB; glutamate synthase (NADPH) small chain: gltD.
- 2-Oxoglutarate <=> L-Glutamate. L-Glutamate + NAD+ + H2O <=> 2-Oxoglutarate + Ammonia + NADH + H+ (R00243, EC 1.4.1.2). Catalysed by glutamate dehydrogenase: gdh (MLPF_1692).
- Glycine + 2-Oxoglutarate <=> Glyoxylate + L-Glutamate. Glycine + H2O + Oxygen <=> Glyoxylate + Ammonia + Hydrogen peroxide (R00366, EC 1.4.3.3). Catalysed by D-amino-acid oxidase: aao (MLPF_3210).
- Pyruvate <=> (S)-Lactate. (S)-Lactate + 2 Ferricytochrome c <=> Pyruvate + 2 Ferrocytochrome c + 2 H+ (R00196, EC 1.1.2.3). Catalysed by L-lactate dehydrogenase (cytochrome): lldD2 (MLPF_3173).
- Acetaldehyde <=> Acetate. Acetaldehyde + NAD+ + H2O <=> Acetate + NADH + H+ (R00710, EC 1.2.1.3). Catalysed by aldehyde dehydrogenase (NAD+): MLPF_2933.
- Pyruvate <=> Acetyl-CoA. Pyruvate + CoA + NAD+ <=> Acetyl-CoA + CO2 + NADH + H+ (R00209, EC 1.2.1.104). Catalysed by pyruvate dehydrogenase E1 component: aceE (MLPF_0926); dihydrolipoyl dehydrogenase: lpd; pyruvate dehydrogenase E2 component (dihydrolipoyllysine-residue acetyltransferase): sucB (MLPF_1322).
- Pyruvate <=> L-Cysteine. L-Cysteine + H2O <=> Hydrogen sulfide + Pyruvate + Ammonia (R00782, EC 4.4.1.13). Catalysed by cysteine-S-conjugate beta-lyase: patB.
- L-Cystine <=> Thiocysteine. L-Cystine + H2O <=> Pyruvate + Ammonia + Thiocysteine (R02408, EC 4.4.1.13). Catalysed by cysteine-S-conjugate beta-lyase: patB.
- D-Alanine <=> D-Alanyl-D-alanine. ATP + 2 D-Alanine <=> ADP + Orthophosphate + D-Alanyl-D-alanine (R01150, EC 6.3.2.4). Catalysed by D-alanine-D-alanine ligase: ddl (MLPF_0963).
- Pyruvate <=> Mercaptopyruvate. Mercaptopyruvate + Thioredoxin <=> Hydrogen sulfide + Pyruvate + Thioredoxin disulfide (R03105, EC 2.8.1.2). Catalysed by thiosulfate/3-mercaptopyruvate sulfurtransferase: cysA3 (MLPF_2953).
- L-Cysteine + [Enzyme]-cysteine <=> [Enzyme]-S-sulfanylcysteine. [Enzyme]-cysteine + L-Cysteine <=> [Enzyme]-S-sulfanylcysteine + L-Alanine (R07460, EC 2.8.1.7). Catalysed by cysteine desulfurase: iscS (MLPF_1000).
- Phosphoenolpyruvate <=> Pyruvate. Nucleoside triphosphate + Pyruvate <=> NDP + Phosphoenolpyruvate (R02320, EC 2.7.1.40). Catalysed by pyruvate kinase: pyk.
- Phosphoenolpyruvate <=> Enolpyruvoyl-2-diphospho-5'-guanosine. Phosphoenolpyruvate + GTP <=> Enolpyruvoyl-2-diphospho-5'-guanosine + Diphosphate (R12646, EC 2.7.7.105). Catalysed by 2-phospho-L-lactate/phosphoenolpyruvate guanylyltransferase: cofC.
- Enolpyruvoyl-2-diphospho-5'-guanosine <=> Dehydro coenzyme F420-0. Enolpyruvoyl-2-diphospho-5'-guanosine + 7,8-Didemethyl-8-hydroxy-5-deazariboflavin <=> GMP + Dehydro coenzyme F420-0 (R12648, EC 2.7.8.28). Catalysed by LPPG:FO 2-phospho-L-lactate transferase: cofD.
- Dehydro coenzyme F420-0 <=> Coenzyme F420-0. Coenzyme F420-0 + FMN <=> Dehydro coenzyme F420-0 + Reduced FMN (R12720, EC 1.3.8.17). Catalysed by dehydro coenzyme F420 reductase / coenzyme F420-0:L-glutamate ligase / coenzyme F420-1:gamma-L-glutamate ligase: cofE.
- Oxaloacetate <=> L-Aspartate. L-Aspartate + H2O + Oxygen <=> Oxaloacetate + Ammonia + Hydrogen peroxide (R00357, EC 1.4.3.16). Catalysed by L-aspartate oxidase: nadB.
- 2-Oxoglutarate <=> Succinyl-CoA. 2-Oxoglutarate + CoA + NAD+ <=> Succinyl-CoA + CO2 + NADH + H+ (R08549, EC 1.2.1.105). Catalysed by dihydrolipoyl dehydrogenase: lpd; multifunctional 2-oxoglutarate metabolism enzyme: MLPF_1505.
- D-Glutamate <=> D-Glutamine. D-Glutamine + H2O <=> D-Glutamate + Ammonia (R01579, EC 3.5.1.2). Catalysed by phosphoribosylformylglycinamidine synthase subunit PurQ / glutaminase: purQ.
- 2-Methylpropanoyl-CoA <=> 2-Methylprop-2-enoyl-CoA. 2-Methylpropanoyl-CoA + Acceptor <=> 2-Methylprop-2-enoyl-CoA + Reduced acceptor (R02661, EC 1.3.8.7). Catalysed by acyl-CoA dehydrogenase: fadE23.
- 2-Methylprop-2-enoyl-CoA <=> (S)-3-Hydroxyisobutyryl-CoA. 2-Methylprop-2-enoyl-CoA + H2O <=> (S)-3-Hydroxyisobutyryl-CoA (R04224, EC 4.2.1.17). Catalysed by enoyl-CoA hydratase: echA; 3-hydroxyacyl-CoA dehydrogenase / enoyl-CoA hydratase / 3-hydroxybutyryl-CoA epimerase: fadB.
- (S)-Methylmalonate semialdehyde <=> Methylmalonate. (S)-Methylmalonate semialdehyde + NAD+ + H2O <=> Methylmalonate + NADH + H+ (R03869, EC 1.2.1.3). Catalysed by aldehyde dehydrogenase (NAD+): MLPF_2933.
- (S)-Methylmalonate semialdehyde <=> L-3-Aminoisobutanoate. L-3-Aminoisobutanoate + 2-Oxoglutarate <=> (S)-Methylmalonate semialdehyde + L-Glutamate (R04188, EC 2.6.1.22). Catalysed by 4-aminobutyrate aminotransferase / (S)-3-amino-2-methylpropionate transaminase / 5-aminovalerate transaminase: gabT.
- 2-Phenylacetamide <=> Phenylacetic acid. 2-Phenylacetamide + H2O <=> Phenylacetic acid + Ammonia (R02540, EC 3.5.1.4). Catalysed by amidase: MLPF_1734.
- Itaconate <=> Itaconyl-CoA. ATP + Itaconate + CoA <=> ADP + Orthophosphate + Itaconyl-CoA (R02404, EC 6.2.1.5). Catalysed by succinyl-CoA synthetase alpha subunit: sucD; succinyl-CoA synthetase beta subunit: sucC.
- D-Fructose 6-phosphate <=> D-Fructose 1,6-bisphosphate. Diphosphate + D-Fructose 6-phosphate <=> Orthophosphate + D-Fructose 1,6-bisphosphate (R00764, EC 2.7.1.90). Catalysed by ATP-dependent phosphofructokinase / diphosphate-dependent phosphofructokinase: pfk.
- GTP <=> Guanosine 3'-diphosphate 5'-triphosphate. ATP + GTP <=> AMP + Guanosine 3'-diphosphate 5'-triphosphate (R00429, EC 2.7.6.5). Catalysed by GTP diphosphokinase / guanosine-3',5'-bis(diphosphate) 3'-diphosphatase: relA (MLPF_0696).
- Guanosine 3'-diphosphate 5'-triphosphate <=> Guanosine 3',5'-bis(diphosphate). Guanosine 3'-diphosphate 5'-triphosphate + H2O <=> Guanosine 3',5'-bis(diphosphate) + Orthophosphate (R03409, EC 3.6.1.11, 3.6.1.40). Catalysed by exopolyphosphatase / guanosine-5'-triphosphate,3'-diphosphate pyrophosphatase: MLPF_0348, gppA (MLPF_0426).
- Guanosine 3',5'-bis(diphosphate) <=> GDP. Guanosine 3',5'-bis(diphosphate) + H2O <=> GDP + Diphosphate (R00336, EC 3.1.7.2). Catalysed by GTP diphosphokinase / guanosine-3',5'-bis(diphosphate) 3'-diphosphatase: relA.
- GDP <=> GTP. GTP + Pyruvate <=> GDP + Phosphoenolpyruvate (R00430, EC 2.7.1.40). Catalysed by pyruvate kinase: pyk.
- GTP <=> 3',5'-Cyclic GMP. GTP <=> 3',5'-Cyclic GMP + Diphosphate (R00434, EC 4.6.1.1). Catalysed by adenylate cyclase: MLPF_0277.
- Guanine <=> GMP. GMP + Diphosphate <=> Guanine + 5-Phospho-alpha-D-ribose 1-diphosphate (R01229, EC 2.4.2.8). Catalysed by hypoxanthine phosphoribosyltransferase: hprT (MLPF_0292).
- Xanthine <=> Xanthosine 5'-phosphate. Xanthosine 5'-phosphate + Diphosphate <=> Xanthine + 5-Phospho-alpha-D-ribose 1-diphosphate (R02142, EC 2.4.2.8). Catalysed by hypoxanthine phosphoribosyltransferase: hprT.
- Xanthosine <=> Xanthine. Xanthosine + Orthophosphate <=> Xanthine + alpha-D-Ribose 1-phosphate (R02297, EC 2.4.2.1). Catalysed by purine-nucleoside phosphorylase: punA.
- dGTP <=> dGMP. dGTP + H2O <=> dGMP + Diphosphate (R01855, EC 3.6.1.-). Catalysed by XTP/dITP diphosphohydrolase: rdgB (MLPF_1602).
- dGTP <=> Deoxyguanosine. dGTP + H2O <=> Deoxyguanosine + Triphosphate (R01856, EC 3.1.5.1). Catalysed by dGTPase: dgt (MLPF_1284).
- Deoxyguanosine <=> Guanine. Deoxyguanosine + Orthophosphate <=> Guanine + 2-Deoxy-D-ribose 1-phosphate (R01969, EC 2.4.2.1). Catalysed by purine-nucleoside phosphorylase: punA.
- Dihydrofolate <=> Folate. Dihydrofolate + NAD+ <=> Folate + NADH + H+ (R02235, EC 1.5.1.3). Catalysed by dihydrofolate reductase: folA.
- Folate <=> Tetrahydrofolate. Tetrahydrofolate + 2 NAD+ <=> Folate + 2 NADH + 2 H+ (R00937, EC 1.5.1.3). Catalysed by dihydrofolate reductase: folA.
- Folinic acid <=> 5,10-Methenyltetrahydrofolate. ATP + Folinic acid + H+ <=> ADP + Orthophosphate + 5,10-Methenyltetrahydrofolate (R02301, EC 6.3.3.2). Catalysed by 5-formyltetrahydrofolate cyclo-ligase: MLPF_0256.
- Tetrahydrofolate <=> 10-Formyltetrahydrofolate. L-Methionyl-tRNA + 10-Formyltetrahydrofolate <=> Tetrahydrofolate + N-Formylmethionyl-tRNA (R03940, EC 2.1.2.9). Catalysed by methionyl-tRNA formyltransferase: fmt (MLPF_0761).
- Tetrahydrofolate <=> 5,10-Methenyltetrahydrofolate. 5'-Phosphoribosylglycinamide + 5,10-Methenyltetrahydrofolate + H2O <=> 5'-Phosphoribosyl-N-formylglycinamide + Tetrahydrofolate (R04326, EC 2.1.2.2). Catalysed by phosphoribosylglycinamide formyltransferase 1: purN.
- Folate <=> Tetrahydrofolate. Tetrahydrofolate + 2 NADP+ <=> Folate + 2 NADPH + 2 H+ (R00940, EC 1.5.1.3). Catalysed by dihydrofolate reductase: folA.
- Dihydrofolate <=> Folate. Dihydrofolate + NADP+ <=> Folate + NADPH + H+ (R02236, EC 1.5.1.3). Catalysed by dihydrofolate reductase: folA.
- Thiosulfate <=> Sulfite. Thiosulfate + Cyanide ion <=> Sulfite + Thiocyanate (R01931, EC 2.8.1.1). Catalysed by thiosulfate/3-mercaptopyruvate sulfurtransferase: cysA3.
- Adenylyl sulfate <=> P1,P4-Bis(5'-adenosyl)tetraphosphate. Adenylyl sulfate + ATP <=> Sulfate + P1,P4-Bis(5'-adenosyl)tetraphosphate (R01618, EC 2.7.7.53). Catalysed by ATP adenylyltransferase: MLPF_0653.
- AMP <=> Adenosine. ATP + Adenosine <=> ADP + AMP (R00185, EC 2.7.1.20). Catalysed by adenosine kinase: adoK (MLPF_1334).
- Adenosine <=> Adenine. Adenosine + Orthophosphate <=> Adenine + alpha-D-Ribose 1-phosphate (R01561, EC 2.4.2.1). Catalysed by purine-nucleoside phosphorylase: punA; purine-nucleoside/S-methyl-5'-thioadenosine phosphorylase / adenosine deaminase: yfiH.
- P1,P4-Bis(5'-adenosyl)tetraphosphate <=> ADP. ADP + ATP <=> Orthophosphate + P1,P4-Bis(5'-adenosyl)tetraphosphate (R00126, EC 2.7.7.53). Catalysed by ATP adenylyltransferase: MLPF_0653.
- ATP <=> 3',5'-Cyclic AMP. ATP <=> 3',5'-Cyclic AMP + Diphosphate (R00089, EC 4.6.1.1). Catalysed by adenylate cyclase: MLPF_0277.
- 3',5'-Cyclic AMP <=> AMP. 3',5'-Cyclic AMP + H2O <=> AMP (R00191, EC 3.1.4.53). Catalysed by 3',5'-cyclic-AMP phosphodiesterase: cpdA (MLPF_2480).
- dATP <=> dADP. dATP + Pyruvate <=> dADP + Phosphoenolpyruvate (R01138, EC 2.7.1.40). Catalysed by pyruvate kinase: pyk.
- dADP <=> dAMP. ATP + dAMP <=> ADP + dADP (R01547, EC 2.7.4.3). Catalysed by adenylate kinase: adk.
- Deoxyadenosine <=> Deoxyinosine. Deoxyadenosine + H2O <=> Deoxyinosine + Ammonia (R02556, EC 3.5.4.4). Catalysed by adenosine deaminase: add.
- Deoxyadenosine <=> Adenine. Deoxyadenosine + Orthophosphate <=> Adenine + 2-Deoxy-D-ribose 1-phosphate (R02557, EC 2.4.2.1). Catalysed by purine-nucleoside phosphorylase: punA.
- Cob(I)yrinate a,c diamide <=> Adenosyl cobyrinate a,c diamide. Cob(I)yrinate a,c diamide + ATP <=> Adenosyl cobyrinate a,c diamide + Triphosphate (R05220, EC 2.5.1.17). Catalysed by cob(I)alamin adenosyltransferase: MLPF_1570.
- Hypoxanthine <=> Deoxyinosine. Deoxyinosine + Orthophosphate <=> Hypoxanthine + 2-Deoxy-D-ribose 1-phosphate (R02748, EC 2.4.2.1). Catalysed by purine-nucleoside phosphorylase: punA.
- IMP <=> Hypoxanthine. IMP + Diphosphate <=> Hypoxanthine + 5-Phospho-alpha-D-ribose 1-diphosphate (R01132, EC 2.4.2.8). Catalysed by hypoxanthine phosphoribosyltransferase: hprT.
- IMP <=> GMP. IMP + Ammonia + NADP+ <=> GMP + NADPH + H+ (R01134, EC 1.7.1.7). Catalysed by GMP reductase: guaB1 (MLPF_3152).
- Dimethylallyl diphosphate <=> tRNA containing 6-isopentenyladenosine. Dimethylallyl diphosphate + tRNA adenine <=> Diphosphate + tRNA containing 6-isopentenyladenosine (R01122, EC 2.5.1.75). Catalysed by tRNA dimethylallyltransferase: miaA (MLPF_1993).
- 3-Methyl-2-oxobutanoic acid <=> L-Valine. L-Valine + Pyruvate <=> 3-Methyl-2-oxobutanoic acid + L-Alanine (R01215, EC 2.6.1.66). Catalysed by alanine-synthesizing transaminase: alaA.
- D-Fructose 1-phosphate <=> Glycerone phosphate. D-Fructose 1-phosphate <=> Glycerone phosphate + D-Glyceraldehyde (R02568, EC 4.1.2.13). Catalysed by fructose-bisphosphate aldolase, class II: fba.
- beta-D-Glucose <=> beta-D-Glucose 6-phosphate. Polyphosphate + beta-D-Glucose <=> Polyphosphate + beta-D-Glucose 6-phosphate (R02187, EC 2.7.1.63). Catalysed by polyphosphate glucokinase: ppgK.
- Cytidine <=> Uridine. Cytidine + H2O <=> Uridine + Ammonia (R01878, EC 3.5.4.5). Catalysed by cytidine deaminase: cdd (MLPF_2992).
- CDP <=> CMP. ATP + CMP <=> ADP + CDP (R00512, EC 2.7.4.25). Catalysed by CMP/dCMP kinase: cmk (MLPF_1912).
- dCTP <=> dUTP. dCTP + H2O <=> dUTP + Ammonia (R02325, EC 3.5.4.13). Catalysed by dCTP deaminase: dcd (MLPF_2765).
- dUDP <=> dUMP. ATP + dUMP <=> ADP + dUDP (R02098, EC 2.7.4.9). Catalysed by dTMP kinase: tmk.
- D-Proline <=> 1-Pyrroline-2-carboxylate. D-Proline + Oxygen <=> 1-Pyrroline-2-carboxylate + Hydrogen peroxide (R02894, EC 1.4.3.3). Catalysed by D-amino-acid oxidase: aao.
- L-Serine <=> Dehydroalanine. L-Serine <=> Dehydroalanine + H2O (R00590, EC 4.3.1.17). Catalysed by L-serine dehydratase: sdaA.
- L-Serine <=> L-Cysteine. L-Serine + Hydrogen sulfide <=> L-Cysteine + H2O (R00891, EC 4.2.1.22). Catalysed by cystathionine beta-synthase: cbs.
- L-Serine <=> 5,10-Methylenetetrahydromethanopterin. L-Serine + 5,6,7,8-Tetrahydromethanopterin <=> 5,10-Methylenetetrahydromethanopterin + Glycine + H2O (R09099, EC 2.1.2.1). Catalysed by glycine hydroxymethyltransferase: glyA.
- Chitobiose <=> N-Acetyl-D-glucosamine. Chitobiose + H2O <=> 2 N-Acetyl-D-glucosamine (R00022, EC 3.2.1.52). Catalysed by beta-N-acetylhexosaminidase: lpqI (MLPF_2833).
- Uroporphyrinogen I <=> Coproporphyrinogen I. Uroporphyrinogen I <=> Coproporphyrinogen I + 4 CO2 (R04972, EC 4.1.1.37). Catalysed by uroporphyrinogen decarboxylase: hemE.
- Heme <=> Heme O. Heme + H2O + trans,trans-Farnesyl diphosphate <=> Heme O + Diphosphate (R07411, EC 2.5.1.141). Catalysed by heme o synthase: ctaB (MLPF_0800).
- Heme O <=> Heme A. Heme O + H2O + 2 Acceptor <=> Heme A + 2 Reduced acceptor (R07412, EC 1.17.99.9). Catalysed by heme a synthase: ctaA (MLPF_0803).
- Hydroxyproline <=> L-1-Pyrroline-3-hydroxy-5-carboxylate. Hydroxyproline + NAD+ <=> L-1-Pyrroline-3-hydroxy-5-carboxylate + NADH + H+ (R03291, EC 1.5.1.2). Catalysed by pyrroline-5-carboxylate reductase: proC.
- Hydroxyproline <=> L-1-Pyrroline-3-hydroxy-5-carboxylate. Hydroxyproline + NADP+ <=> L-1-Pyrroline-3-hydroxy-5-carboxylate + NADPH + H+ (R03293, EC 1.5.1.2). Catalysed by pyrroline-5-carboxylate reductase: proC.
- UMP <=> Uracil. UMP + Diphosphate <=> Uracil + 5-Phospho-alpha-D-ribose 1-diphosphate (R00966, EC 2.4.2.9). Catalysed by pyrimidine operon attenuation protein / uracil phosphoribosyltransferase: pyrR (MLPF_0738).
- Thiamin diphosphate <=> Thiamin monophosphate. Thiamin diphosphate + H2O <=> Thiamin monophosphate + Orthophosphate (R00615, EC 3.6.1.-). Catalysed by ribosome biogenesis GTPase / thiamine phosphate phosphatase: rsgA.
- Thiamin diphosphate <=> Thiamin triphosphate. Thiamin diphosphate + ADP <=> Thiamin triphosphate + AMP (R11319, EC 2.7.4.3). Catalysed by adenylate kinase: adk.
- Inositol 1-phosphate <=> myo-Inositol. Inositol 1-phosphate + H2O <=> myo-Inositol + Orthophosphate (R01185, EC 3.1.3.25). Catalysed by myo-inositol-1(or 4)-monophosphatase: impA, MLPF_2029.
- 1-Phosphatidyl-D-myo-inositol <=> Phosphatidyl-myo-inositol monomannoside. GDP-D-mannose + 1-Phosphatidyl-D-myo-inositol <=> GDP + Phosphatidyl-myo-inositol monomannoside (R12038, EC 2.4.1.345). Catalysed by phosphatidyl-myo-inositol alpha-mannosyltransferase: pimA (MLPF_0650).
- Phosphatidyl-myo-inositol monomannoside <=> Triacylated phosphatidyl-myo-inositol monomannoside. Acyl-CoA + Phosphatidyl-myo-inositol monomannoside <=> CoA + Triacylated phosphatidyl-myo-inositol monomannoside (R12039, EC 2.3.1.265). Catalysed by phosphatidylinositol dimannoside acyltransferase: ptfP1 (MLPF_0651).
- Triacylated phosphatidyl-myo-inositol monomannoside <=> Triacylated phosphatidyl-myo-inositol dimannoside. GDP-D-mannose + Triacylated phosphatidyl-myo-inositol monomannoside <=> GDP + Triacylated phosphatidyl-myo-inositol dimannoside (R12041, EC 2.4.1.346). Catalysed by phosphatidyl-myo-inositol dimannoside synthase: pimB (MLPF_1351).
- Phosphatidyl-myo-inositol monomannoside <=> Phosphatidyl-myo-inositol dimannoside. GDP-D-mannose + Phosphatidyl-myo-inositol monomannoside <=> GDP + Phosphatidyl-myo-inositol dimannoside (R12040, EC 2.4.1.346). Catalysed by phosphatidyl-myo-inositol dimannoside synthase: pimB.
- Phosphatidyl-myo-inositol dimannoside <=> Triacylated phosphatidyl-myo-inositol dimannoside. Acyl-CoA + Phosphatidyl-myo-inositol dimannoside <=> CoA + Triacylated phosphatidyl-myo-inositol dimannoside (R12042, EC 2.3.1.265). Catalysed by phosphatidylinositol dimannoside acyltransferase: ptfP1.
- 2-Polyprenyl-6-methoxy-1,4-benzoquinone <=> 2-Polyprenyl-3-methyl-6-methoxy-1,4-benzoquinone. 2-Polyprenyl-6-methoxy-1,4-benzoquinone + S-Adenosyl-L-methionine <=> 2-Polyprenyl-3-methyl-6-methoxy-1,4-benzoquinone + S-Adenosyl-L-homocysteine (R08774). Catalysed by demethylmenaquinone methyltransferase / 2-methoxy-6-polyprenyl-1,4-benzoquinol methylase: ubiE.
- L-Homocysteine <=> L-Methionine. S-Methyl-L-methionine + L-Homocysteine <=> 2 L-Methionine (R11063, EC 2.1.1.10). Catalysed by homocysteine S-methyltransferase: mmuM (MLPF_2127).
- meso-2,6-Diaminoheptanedioate <=> UDP-N-acetylmuramoyl-L-alanyl-gamma-D-glutamyl-meso-2,6-diaminopimelate. ATP + UDP-N-acetylmuramoyl-L-alanyl-D-glutamate + meso-2,6-Diaminoheptanedioate <=> ADP + Orthophosphate + UDP-N-acetylmuramoyl-L-alanyl-gamma-D-glutamyl-meso-2,6-diaminopimelate (R02788, EC 6.3.2.13). Catalysed by UDP-N-acetylmuramoyl-L-alanyl-D-glutamate--2,6-diaminopimelate ligase: murE (MLPF_1375).
- UDP-N-acetylmuramoyl-L-alanyl-gamma-D-glutamyl-meso-2,6-diaminopimelate <=> UDP-N-acetylmuramoyl-L-alanyl-D-glutamyl-6-carboxy-L-lysyl-D-alanyl-D-alanine. ATP + UDP-N-acetylmuramoyl-L-alanyl-gamma-D-glutamyl-meso-2,6-diaminopimelate + D-Alanyl-D-alanine <=> ADP + Orthophosphate + UDP-N-acetylmuramoyl-L-alanyl-D-glutamyl-6-carboxy-L-lysyl-D-alanyl-D-alanine (R04617, EC 6.3.2.10). Catalysed by UDP-N-acetylmuramoyl-tripeptide--D-alanyl-D-alanine ligase: murF (MLPF_1376).
- UDP-N-acetylmuramoyl-L-alanyl-D-glutamyl-6-carboxy-L-lysyl-D-alanyl-D-alanine <=> Undecaprenyl-diphospho-N-acetylmuramoyl-L-alanyl-D-glutamyl-meso-2,6-diaminopimeloyl-D-alanyl-D-alanine. UDP-N-acetylmuramoyl-L-alanyl-D-glutamyl-6-carboxy-L-lysyl-D-alanyl-D-alanine + di-trans,poly-cis-Undecaprenyl phosphate <=> UMP + Undecaprenyl-diphospho-N-acetylmuramoyl-L-alanyl-D-glutamyl-meso-2,6-diaminopimeloyl-D-alanyl-D-alanine (R05630, EC 2.7.8.13). Catalysed by phospho-N-acetylmuramoyl-pentapeptide-transferase: mraY (MLPF_1377).
- Undecaprenyl-diphospho-N-acetylmuramoyl-L-alanyl-D-glutamyl-meso-2,6-diaminopimeloyl-D-alanyl-D-alanine <=> Undecaprenyl-diphospho-N-acetylmuramoyl-(N-acetylglucosamine)-L-alanyl-D-glutamyl-meso-2,6-diaminopimeloyl-D-alanyl-D-alanine. Undecaprenyl-diphospho-N-acetylmuramoyl-L-alanyl-D-glutamyl-meso-2,6-diaminopimeloyl-D-alanyl-D-alanine + UDP-N-acetyl-alpha-D-glucosamine <=> Undecaprenyl-diphospho-N-acetylmuramoyl-(N-acetylglucosamine)-L-alanyl-D-glutamyl-meso-2,6-diaminopimeloyl-D-alanyl-D-alanine + UDP (R05032, EC 2.4.1.227). Catalysed by UDP-N-acetylglucosamine--N-acetylmuramyl-(pentapeptide) pyrophosphoryl-undecaprenol N-acetylglucosamine transferase: murG (MLPF_1380).
